One subsystem of Path2Models BMID000000141427, a genome-scale metabolic model of Chlorobium tepidum (strain ATCC 49652 / DSM 12025 / TLS): 14 reactions and 16 genes.
The model assigns no subsystems; reactions are grouped by the KEGG pathway of their KEGG reaction, so a group may be only a fragment of its pathway. Arrows are two-way because the pipeline did not curate directions.

1. 4-(2-carboxyphenyl)-4-oxobutanoyl-CoA dehydratase (cyclizing), EC 4.1.3.36
   H2O + 1,4-dihydroxy-2-naphthoyl-CoA(4-) ⇌ H(+) + 4-(2'-carboxyphenyl)-4-oxobutyryl-CoA  (intracellular)
   Genes: CT1846 or MetaCyc_GHN0_1886_MONOMER

2. O-Succinylbenzoate:CoA ligase (AMP-forming), EC 6.2.1.26
   diphosphate(3-) + AMP + 4-(2'-carboxyphenyl)-4-oxobutyryl-CoA ⇌ CoA + 2-succinatobenzoate + ATP  (intracellular)
   Genes: CT1848 or MetaCyc_GHN0_1887_MONOMER or MetaCyc_GHN0_1888_MONOMER

3. (1R,6R)-6-hydroxy-2-succinylcyclohexa-2,4-diene-1-carboxylate hydrolyase (2-succinylbenzoate-forming), EC 4.2.1.113
   2-succinatobenzoate + H2O ⇌ (1R,6R)-2-(3-carboxylatopropanoyl)-6-hydroxycyclohexa-2,4-diene-1-carboxylate  (intracellular)
   Genes: CT1847 or MetaCyc_GHN0_1879_MONOMER

4. 2-succinyl-6-hydroxy-2,4-cyclohexadiene-1-carboxylate synthase, EC 4.2.99.20
   (1R,6R)-2-(3-carboxylatopropanoyl)-6-hydroxycyclohexa-2,4-diene-1-carboxylate + pyruvate ⇌ 2-succinyl-5-enolpyruvyl-6-hydroxy-3-cyclohexene-1-carboxylate  (intracellular)
   Genes: CT1845 or MetaCyc_GHN0_1879_MONOMER

5. 2-succinyl-5-enolpyruvyl-6-hydroxy-3-cyclohexene-1-carboxylate synthase, EC 2.2.1.9
   H(+) + 2-oxoglutarate + isochorismate(2-) ⇌ CO(2) + 2-succinyl-5-enolpyruvyl-6-hydroxy-3-cyclohexene-1-carboxylate  (intracellular)
   Genes: CT1839 or MetaCyc_GHN0_1879_MONOMER

6. all-trans-polyprenyl diphosphate:1,4-dihydroxy-2-naphthoate polyprenyltransferase, EC 2.5.1.74
   1,4-dihydroxy-2-naphthoate + all-trans-Octaprenyl diphosphate ⇌ diphosphate(3-) + CO(2) + 2-Demethylmenaquinone  (intracellular)
   Genes: CT1511

7. S-adenosyl-L-methione:demethylmenaquinone methyltransferase, EC 2.1.1.163
   H(+) + S-adenosyl-L-homocysteine + Menaquinone ⇌ S-adenosyl-L-methionine + 2-Demethylmenaquinone  (intracellular)
   Genes: CT0462

8. R06859, EC 2.1.1.163
   H(+) + Phylloquinone + S-adenosyl-L-homocysteine ⇌ S-adenosyl-L-methionine + demethylphylloquinone  (intracellular)
   Genes: CT0462

9. R06858, EC 2.5.1.-
   1,4-dihydroxy-2-naphthoate + Phytyl diphosphate ⇌ diphosphate(3-) + CO(2) + demethylphylloquinone  (intracellular)
   Genes: CT1511

10. R08774, EC 2.1.1.201
   S-adenosyl-L-homocysteine + 2-Polyprenyl-3-methyl-6-methoxy-1,4-benzoquinone ⇌ S-adenosyl-L-methionine + 2-Polyprenyl-6-methoxy-1,4-benzoquinone  (intracellular)
   Genes: CT0462

11. methyltransferase, EC 2.1.1.163, 2.1.1.201
   H(+) + S-adenosyl-L-homocysteine + 2-Octaprenyl-3-methyl-6-methoxy-1,4-benzoquinone ⇌ S-adenosyl-L-methionine + 6-methoxy-2-octaprenyl-1,4-benzoquinone  (intracellular)
   Genes: CT0462

12. chorismate hydroxymutase, EC 5.4.4.2, 5.4.99.6
   chorismate(2-) ⇌ isochorismate(2-)  (intracellular)
   Genes: CT1838 or MetaCyc_GHN0_1878_MONOMER

13. L-tyrosine:2-oxoglutarate aminotransferase, EC 2.6.1.1, 2.6.1.5, 2.6.1.57, 2.6.1.9
   2-oxoglutarate + L-tyrosine zwitterion ⇌ 3-(4-hydroxyphenyl)pyruvate + L-glutamate  (intracellular)
   Genes: CT0966 or CT0939 or CT1256

14. 1,4-dihydroxy-2-naphthoyl-CoA hydrolase, EC 3.1.2.28
   H2O + 1,4-dihydroxy-2-naphthoyl-CoA(4-) ⇌ H(+) + CoA + 1,4-dihydroxy-2-naphthoate  (intracellular)

Genes: CT1845, MetaCyc_GHN0_1879_MONOMER, CT1846, MetaCyc_GHN0_1886_MONOMER, CT1848, MetaCyc_GHN0_1887_MONOMER, MetaCyc_GHN0_1888_MONOMER, CT1847, CT1839, CT1838, MetaCyc_GHN0_1878_MONOMER, CT0462, CT1511, CT0966, CT0939, CT1256

Subsystem: Ubiquinone and other terpenoid-quinone biosynthesis